unknown_taxon_SEED_model (freiburgermsu/CommScores): Thiamine metabolism
Organism: an organism or community that the file does not name
11 reactions and 14 genes.
The model file names no subsystems; reactions are grouped by the subsystem or pathway that their identifiers have in BiGG, VMH, KEGG or MetaCyc, so a group may be only a fragment of its pathway.

reaction | equation | compartment | EC | gene rule | PMID
1-Deoxy-D-xylulose-5-phosphate pyruvate-lyase (carboxylating) | Pyruvate + H+ + Glyceraldehyde3-phosphate → CO2 + 1-deoxy-D-xylulose5-phosphate | cytosol | 2.2.1.7 | BI_S3_assembly.RAST.CDS.78 or BI_S3_assembly.RAST.CDS.78_mRNA | -
thiC gene name | S-Adenosyl-L-methionine + AIR → Formate + L-Methionine + H+ + CO + 4-Amino-5-phosphomethyl-2-methylpyrimidine + 5'-Deoxyadenosine | cytosol | 4.1.99.17 | BI_S3_assembly.RAST.CDS.4376 or BI_S3_assembly.RAST.CDS.4376_mRNA | -
ATP:4-amino-2-methyl-5-phosphomethylpyrimidine phosphotransferase | ATP + H+ + 4-Amino-5-phosphomethyl-2-methylpyrimidine → ADP + 4-Amino-2-methyl-5-diphosphomethylpyrimidine | cytosol | 2.7.4.7 | BI_S3_assembly.RAST.CDS.2500 or BI_S3_assembly.RAST.CDS.2500_mRNA | -
2 methyl 4 amino 5 hydroxymethylpyrimidine diphosphate 4 methyl 5 2 phosphoethyl thiazole 2 methyl 4 aminopyridine 5 methenyltransferase | 4-Methyl-5--2-phosphoethyl-thiazole + 4-Amino-2-methyl-5-diphosphomethylpyrimidine → PPi + Thiamine phosphate | cytosol | 2.5.1.3 | BI_S3_assembly.RAST.CDS.4377 or BI_S3_assembly.RAST.CDS.4377_mRNA | -
ATP:thiamin-phosphate phosphotransferase | ATP + H+ + Thiamine phosphate → ADP + TPP | cytosol | 2.7.4.16 | BI_S3_assembly.RAST.CDS.75 or BI_S3_assembly.RAST.CDS.75_mRNA | -
thiamin monophosphate phosphohydrolase | H2O + Thiamine phosphate → Phosphate + Thiamin | cytosol | 3.1.3.-, 3.1.3.100, 3.1.3.2 | BI_S3_assembly.RAST.CDS.594 | -
ATP:thiamine phosphotransferase | ATP + Thiamin → ADP + H+ + Thiamine phosphate | cytosol | 2.7.1.89 | BI_S3_assembly.RAST.CDS.899 | -
Thiamin hydrolase | H2O + Thiamin → H+ + Toxopyrimidine + 4-Methyl-5--2-hydroxyethyl-thiazole | cytosol | 3.5.99.2 | unknown gene | -
ATP:4-amino-5-hydroxymethyl-2-methylpyrimidine 5-phosphotransferase | ATP + Toxopyrimidine → ADP + H+ + 4-Amino-5-phosphomethyl-2-methylpyrimidine | cytosol | 2.7.1.49 | BI_S3_assembly.RAST.CDS.2500 or BI_S3_assembly.RAST.CDS.2500_mRNA | -
ATP:4-methyl-5-(2-hydroxyethyl)-thiazole 2-phosphotransferase | ATP + 4-Methyl-5--2-hydroxyethyl-thiazole → ADP + H+ + 4-Methyl-5--2-phosphoethyl-thiazole | cytosol | 2.7.1.50 | BI_S3_assembly.RAST.CDS.2499 or BI_S3_assembly.RAST.CDS.2499_mRNA | -
thiamine phosphate diphosphorylase | 2 H+ + 4-Amino-2-methyl-5-diphosphomethylpyrimidine + 2-(2-Carboxy-4-methylthiazol-5-yl)ethyl phosphate → CO2 + PPi + Thiamine phosphate | cytosol | 2.5.1.3 | BI_S3_assembly.RAST.CDS.4377 or BI_S3_assembly.RAST.CDS.4377_mRNA | -